UMP biosynthesis II in an organism or community that the file does not name
Subsystem of NM10 (wtscott31/megasphaera-mjr8396c-gem), a genome-scale metabolic model of an organism or community that the file does not name. It holds 11 reactions and 7 genes.

reaction | equation | compartment | EC | gene rule | PMID
hydrogen-carbonate:L-glutamine amido-ligase (ADP-forming, carbamate-phosphorylating) | H2O + 2 ATP + L-Glutamine + H2CO3 => 2 H+ + 2 ADP + Phosphate + L-Glutamate + Carbamoylphosphate | cytosol | 6.3.5.5 | APHY01000037_1_15 and APHY01000037_1_16 | -
Carbamoyl-phosphate:L-aspartate carbamoyltransferase | Carbamoylphosphate + L-Aspartate <=> H+ + Phosphate + N-Carbamoyl-L-aspartate | cytosol | 2.1.3.2 | APHY01000037_1_18 | -
(S)-Dihydroorotate amidohydrolase | H2O + S-Dihydroorotate <=> H+ + N-Carbamoyl-L-aspartate | cytosol | 3.5.2.3 | APHY01000037_1_17 | -
rxn07456 | NH3 + 2 ATP + H2CO3 => 2 H+ + 2 ADP + Phosphate + Carbamoylphosphate | cytosol | 6.3.5.5 | APHY01000037_1_15 and APHY01000037_1_16 | -
(S)-dihydroorotate:quinone oxidoreductase | S-Dihydroorotate + Ubiquinone-8 => Orotate + Ubiquinol-8 | cytosol | 1.3.98.1 | - | -
Orotidine-5'-phosphate:diphosphate phospho-alpha-D-ribosyl-transferase | PRPP + Orotate => H+ + PPi + Orotidylic acid | cytosol | 2.4.2.10 | APHY01000037_1_21 | -
orotidine-5'-phosphate carboxy-lyase (UMP-forming) | H+ + Orotidylic acid => CO2 + UMP | cytosol | 4.1.1.23 | APHY01000037_1_22 | -
dihydroorotic acid (menaquinone-8) | S-Dihydroorotate + Menaquinone 8 => Orotate + Menaquinol 8 | cytosol | 1.3.98.1 | APHY01000043_1_28 | -
5-fluorouridine monophosphate:diphosphate phospho-alpha-D-ribosyl-transferase | PRPP + 5-FU => PPi + 5-Fluorouridine monophosphate | cytosol | 2.4.2.10 | APHY01000037_1_21 | -
Fumarate dependent DHORD | Fumarate + S-Dihydroorotate => Succinate + Orotate | cytosol | 1.3.98.1 | APHY01000043_1_28 | -
Dihydroorotate dehydrogenase | O2 + S-Dihydroorotate => H2O2 + Orotate | cytosol | 1.3.98.1 | APHY01000043_1_28 | -

Genes: APHY01000037_1_15, APHY01000037_1_16, APHY01000037_1_22, APHY01000037_1_18, APHY01000037_1_21, APHY01000037_1_17, APHY01000043_1_28